A KEGG organism pathway
Organism: Mycobacterium tuberculosis CTRI-2 (Prokaryotes > Bacteria > Actinomycetota > Mycobacterium)
Genes are placed on KEGG's reference pathway by orthology. The organism may not use every step.

Reaction sequence 1
Step 1: Nitrate => Nitrite. Nitrite + Acceptor + H2O <=> Nitrate + Reduced acceptor (R00798, EC 1.7.99.-). Catalysed by nitrate reductase / nitrite oxidoreductase, alpha subunit: narX (MTCTRI2_1767), narG (MTCTRI2_1193); nitrate reductase / nitrite oxidoreductase, beta subunit: narH (MTCTRI2_1194); nitrate reductase gamma subunit: narI (MTCTRI2_1196). Alternatively: Nitrate + Hydroquinone <=> Nitrite + Quinone + H2O (R09497, EC 1.7.5.1). Catalysed by nitrate reductase / nitrite oxidoreductase, alpha subunit: narX, narG; nitrate reductase / nitrite oxidoreductase, beta subunit: narH; nitrate reductase gamma subunit: narI.
Step 2: Nitrite => Ammonia. Ammonia + 3 NAD+ + 2 H2O <=> Nitrite + 3 NADH + 3 H+ (R00787, EC 1.7.1.15). Catalysed by nitrite reductase (NADH) large subunit: nirB (MTCTRI2_0257); nitrite reductase (NADH) small subunit: nirD (MTCTRI2_0258).

Further reactions
* Ammonia => L-Glutamine. ATP + L-Glutamate + Ammonia <=> ADP + Orthophosphate + L-Glutamine (R00253, EC 6.3.1.2). Catalysed by glutamine synthetase: glnA1 (MTCTRI2_2256), glnA2 (MTCTRI2_2258), glnA4 (MTCTRI2_2917), glnA3 (MTCTRI2_1910).
* L-Glutamate <=> Ammonia. L-Glutamate + NAD+ + H2O <=> 2-Oxoglutarate + Ammonia + NADH + H+ (R00243, EC 1.4.1.2). Catalysed by glutamate dehydrogenase: gdh (MTCTRI2_2523).
* L-Glutamate <=> Ammonia. L-Glutamate + NADP+ + H2O <=> 2-Oxoglutarate + Ammonia + NADPH + H+ (R00248, EC 1.4.1.13). Catalysed by glutamate synthase (NADPH) large chain: gltB (MTCTRI2_3938); glutamate synthase (NADPH) small chain: gltD (MTCTRI2_3937).
* L-Glutamine => L-Glutamate. 2 L-Glutamate + NADP+ <=> L-Glutamine + 2-Oxoglutarate + NADPH + H+ (R00114, EC 1.4.1.13). Catalysed by glutamate synthase (NADPH) large chain: gltB; glutamate synthase (NADPH) small chain: gltD.
* CO2 => HCO3-. HCO3- + H+ <=> CO2 + H2O (R10092, EC 4.2.1.1). Catalysed by carbonic anhydrase: MTCTRI2_3653, MTCTRI2_3340, MTCTRI2_1315.
* 2-Nitropropane => Nitrite. Ethylnitronate + Oxygen + Reduced FMN <=> Acetaldehyde + Nitrite + FMN + H2O (R00025, EC 1.13.12.16). Catalysed by nitronate monooxygenase: MTCTRI2_0024, MTCTRI2_2834.

Other genes on the map
* narU (MTCTRI2_0272): integral membrane nitrite extrusion protein NarU [K02575]
* narK3 (MTCTRI2_0266): integral membrane nitrite extrusion protein NarK3 [K02575]
* narK1 (MTCTRI2_2370): nitrite extrusion protein 1 NarK1 [K02575]
* narK2 (MTCTRI2_1768): nitrate/nitrite transporter NarK2 [K02575]

Name of this pathway: Nitrogen metabolism - Mycobacterium tuberculosis CTRI-2
KEGG pathway mto00910
Class: Metabolism > Energy metabolism

Modules complete in this genome
* Dissimilatory nitrate reduction, nitrate => ammonia (M00530)
